EMBL GEMs Campylobacter fetus subsp testudinum 03 427: Vitamins and Cofactor Biosynthesis
Organism: Campylobacter fetus subsp testudinum 03 427
10 reactions and 7 genes.
The model file names no subsystems; reactions are grouped by the subsystem or pathway that their identifiers have in BiGG, VMH, KEGG or MetaCyc, so a group may be only a fragment of its pathway.

1. Acyl Carrier Protein Synthase, EC 3.6.1.-
   CoA + H2O => 2 H+ + Pantetheine 4'-phosphate + Adenosine 3',5'-bisphosphate  (cytosol)
   Genes: WP_023385122.1

2. Futalosine synthase
   Chorismate + H+ + IMP + Phosphoenolpyruvate => CO2 + 2 Phosphate + Pyruvate + Futalosine  (cytosol)
   Genes: WP_023385968.1

3. Futalosine hydrolase, EC 3.2.2.26
   H2O + Futalosine => Hypoxanthine + De-hypoxanthine futalosine  (cytosol)

4. Dehypoxanthinylfutalosine cyclase
   2 S-Adenosyl-L-methionine + 2 Flavodoxin reduced + De-hypoxanthine futalosine => 2 5'-Deoxyadenosine + 2 Flavodoxin semi oxidized + 2 L-Methionine + Cyclic de-hypoxanthine futalosine  (cytosol)
   Genes: WP_023384712.1 or WP_023384966.1

5. 1,4-dihydroxy-6-naphthoate synthase
   Cyclic de-hypoxanthine futalosine => 1,4-Dihydroxy-2-naphthoate + D-Glyceraldehyde  (cytosol)
   Genes: WP_023384203.1

6. Hydroxymethylpyrimidine kinase (CTP)
   4-Amino-5-hydroxymethyl-2-methylpyrimidine + CTP => 4-Amino-2-methyl-5-phosphomethylpyrimidine + CDP + H+  (cytosol)
   Genes: WP_023385546.1

7. Hydroxymethylpyrimidine kinase (UTP)
   4-Amino-5-hydroxymethyl-2-methylpyrimidine + UTP => 4-Amino-2-methyl-5-phosphomethylpyrimidine + H+ + UDP  (cytosol)
   Genes: WP_023385546.1

8. Hydroxymethylpyrimidine kinase (GTP)
   4-Amino-5-hydroxymethyl-2-methylpyrimidine + GTP => 4-Amino-2-methyl-5-phosphomethylpyrimidine + GDP + H+  (cytosol)
   Genes: WP_023385546.1

9. 5,10-methylenetetrahydrofolate reductase (FADH2), EC 1.7.99.5
   FADH2 + H+ + 5,10-Methylenetetrahydrofolate => 5-Methyltetrahydrofolate + FAD  (cytosol)

10. Phosphopantothenate-cysteine ligase, EC 6.3.2.5
   D-4'-Phosphopantothenate + CTP + L-Cysteine => N-((R)-4-Phosphopantothenoyl)-L-cysteine + CDP + H+ + Phosphate  (cytosol)
   Genes: WP_023384897.1

Genes: WP_023385122.1, WP_023384203.1, WP_023384712.1, WP_023384966.1, WP_023385968.1, WP_023385546.1, WP_023384897.1